Model Exported from COBRA Toolbox (hongzhonglu/yeast_GEM_multi_omics_analysis): genome-scale metabolic model of Saccharomyces cerevisiae S288C
File BY4741_Stressed_1784042160_C50_BY64.xml in the GitHub repository hongzhonglu/yeast_GEM_multi_omics_analysis.

The model has 2724 reactions, 2381 metabolites and 831 genes. Metabolites by compartment: cytoplasm 2381.

Subsystems (reactions, genes):
- Exchange reaction: 273, 0
- Transport [c, e]: 220, 101
- SLIME reaction: 188, 0
- Glycerophospholipid metabolism: 150, 25
- Glycerolipid metabolism: 119, 26
- Transport [c, m]: 107, 24
- Sphingoglycolipid metabolism: 83, 3
- Transport [erm, lp]: 78, 0
- Inositol phosphate metabolism: 72, 11
- Transport [c, erm]: 72, 3
- Purine metabolism: 68, 44
- Transport [ce, erm]: 60, 2
- Pyrimidine metabolism: 55, 25
- Transport [c, n]: 49, 0
- Transport [c, v]: 43, 16
- Transport [erm, gm]: 41, 3
- Transport [er, g]: 40, 0
- Transport [erm, vm]: 40, 0
- Biosynthesis of unsaturated fatty acids: 34, 8
- Transport [c, ce]: 34, 10
- Transport [c, lp]: 34, 0
- Transport [erm, mm]: 30, 0
- Fatty acid degradation: 29, 4
- Transport [c, p]: 29, 3
- Glycine, serine and threonine metabolism: 28, 19
- Transport [c, er]: 27, 3
- Fatty acid biosynthesis: 26, 12
- Glycolysis / gluconeogenesis: 26, 42
- Fatty acid ester pathway: 25, 25
- tRNA metabolism: 24, 25
- Valine, leucine and isoleucine metabolism: 21, 12
- Phenylalanine, tyrosine and tryptophan biosynthesis: 21, 14
- Arginine and proline metabolism: 21, 13
- Cysteine and methionine metabolism: 20, 21
- Steroid biosynthesis: 18, 13
- Sphingolipid metabolism: 18, 11
- Nicotinate and nicotinamide metabolism: 17, 19
- Citrate cycle (TCA cycle): 17, 23
- Complex alcohol metabolism: 16, 14
- Tryptophan metabolism: 14, 12
- Alanine, aspartate and glutamate metabolism: 14, 16
- Pyruvate metabolism: 14, 16
- Alternate carbon metabolism: 14, 8
- Transport [c, g]: 14, 2
- Transport [c, mm]: 14, 0
- Histidine metabolism: 13, 10
- Riboflavin metabolism: 13, 13
- Porphyrin and chlorophyll metabolism: 13, 21
- Pentose phosphate pathway: 13, 19
- Terpenoid backbone biosynthesis: 13, 9
- Glutathione metabolism: 13, 21
- Transport [c, vm]: 13, 0
- Sulfur metabolism: 12, 11
- One carbon pool by folate: 12, 10
- Dipeptidases: 12, 3
- N-glycan biosynthesis: 11, 20
- Thiamine metabolism: 11, 7
- Starch and sucrose metabolism: 10, 23
- Folate biosynthesis: 10, 9
- Fructose and mannose metabolism: 10, 10
- Tyrosine metabolism: 10, 7
- Oxidative phosphorylation: 10, 53
- Pantothenate and coa biosynthesis: 9, 10
- Growth: 9, 0
- Lysine metabolism: 8, 13
- Vitamin b6 metabolism: 8, 5
- Arginine biosynthesis: 8, 7
- Glyoxylate and dicarboxylate metabolism: 8, 4
- Amino sugar and nucleotide sugar metabolism: 8, 10
- Transport [erm, n]: 8, 0
- Transport [vm, gm]: 8, 0
- Transport [vm, ce]: 8, 0
- Pentose and glucuronate interconversions: 7, 3
- Phenylalanine metabolism: 6, 11
- Arachidonic acid metabolism: 6, 1
- Galactose metabolism: 6, 3
- Transport [c, gm]: 6, 0
- Ubiquinone and other terpenoid-quinone biosynthesis: 5, 3
- Butanoate metabolism: 5, 5
- Transport [m, mm]: 5, 3
- Transport [p, m]: 5, 0
- Beta-alanine metabolism: 4, 3
- Glycosylphosphatidylinositol (gpi)-anchor biosynthesis: 4, 5
- C5-branched dibasic acid metabolism: 4, 3
- Nitrogen metabolism: 4, 1
- Transport [erm, er]: 4, 0
- Carnitine metabolism: 2, 1
- Superoxide metabolism: 2, 2
- Ascorbate and aldarate metabolism: 2, 1
- Taurine and hypotaurine metabolism: 2, 0
- Biotin metabolism: 1, 0
- Transport [e, ce]: 1, 2
- Propanoate metabolism: 1, 0
- Transport [m, v]: 1, 2
- Other: 1, 1
- Cellular response to anaerobic conditions: 1, 1
- Insect hormone biosynthesis: 1, 1

Biomass reaction biomass pseudoreaction: 55.3 ATP + 55.3 H2O + lipid + protein + carbohydrate + RNA + DNA + cofactor + ion => 55.3 ADP + biomass + 55.3 H+ + 55.3 phosphate